Gut microbiome atlas model msp_0387: Valine, leucine and isoleucine degradation
Organism: Firmicutes bacterium CAG:882 (metagenomic species pangenome msp_0387)
7 reactions.
The model file names no subsystems; reactions are grouped by the subsystem or pathway that their identifiers have in BiGG, VMH, KEGG or MetaCyc, so a group may be only a fragment of its pathway.

- 2-Oxoglutarate + L-Leucine ⇌ L-Glutamate + 4MOP in the cytosol. L-Leucine:2-oxoglutarate aminotransferase (EC 2.6.1.42, 2.6.1.6, 2.6.1.67), no gene assigned.
- 2-Oxoglutarate + L-Valine ⇌ L-Glutamate + 3-Methyl-2-oxobutanoate in the cytosol. L-Valine:2-oxoglutarate aminotransferase (EC 2.6.1.42, 2.6.1.6), no gene assigned.
- 2-Oxoglutarate + L-Isoleucine ⇌ L-Glutamate + 3MOP in the cytosol. L-Isoleucine:2-oxoglutarate aminotransferase (EC 2.6.1.42), no gene assigned.
- ATP + Propionyl-CoA + H2CO3 → ADP + Phosphate + H+ + D-methylmalonyl-CoA in the cytosol. Propanoyl-CoA:carbon-dioxide ligase (ADP-forming) (EC 6.4.1.3), no gene assigned.
- L-methylmalonyl-CoA ⇌ D-methylmalonyl-CoA in the cytosol. (R)-2-Methyl-3-oxopropanoyl-CoA 2-epimerase (EC 5.1.99.1), no gene assigned.
- H2O + NAD + 3-Oxo-2-methylpropanoate → NADH + 2 H+ + Methylmalonate in the cytosol. (S)-Methylmalonate semialdehyde:NAD+ oxidoreductase (EC 1.2.1.3), no gene assigned.
- ATP + H2CO3 + Dimethylacryloyl-CoA ⇌ ADP + Phosphate + H+ + 3-Methylglutaconyl-CoA in the cytosol. 3-Methylcrotonoyl-CoA:carbon-dioxide ligase (ADP-forming) (EC 6.4.1.4), no gene assigned.